# Microbial metabolism in diverse environments - Roseateles amylovorans (part 2 of 2)
KEGG pathway roi01120
Organism: Roseateles amylovorans (Prokaryotes > Bacteria > Betaproteobacteria > Roseateles)
The steps and any description are KEGG's general ones. This genome's genes are matched to them by orthology.
Only part of this genome's gene assignments is listed here.

[Further reactions]
Oxaloacetate <=> Phosphoenolpyruvate. GTP + Oxaloacetate <=> GDP + Phosphoenolpyruvate + CO2 (R00431, EC 4.1.1.32). Catalysed by phosphoenolpyruvate carboxykinase (GTP): N4261_01285.
Oxaloacetate <=> Phosphoenolpyruvate. ITP + Oxaloacetate <=> IDP + Phosphoenolpyruvate + CO2 (R00726, EC 4.1.1.32). Catalysed by phosphoenolpyruvate carboxykinase (GTP): N4261_01285.
L-Glutamate <=> L-Glutamine. 2 L-Glutamate + NADP+ <=> L-Glutamine + 2-Oxoglutarate + NADPH + H+ (R00114, EC 1.4.1.13). Catalysed by glutamate synthase (NADPH) large chain: N4261_05270; glutamate synthase (NADPH) small chain: N4261_05275.
L-Glutamate <=> 2-Oxoglutarate. L-Glutamate + NAD+ + H2O <=> 2-Oxoglutarate + Ammonia + NADH + H+ (R00243, EC 1.4.1.3). Catalysed by glutamate dehydrogenase (NAD(P)+): N4261_25960.
2-Oxoglutarate <=> Succinyl-CoA. 2-Oxoglutarate + CoA + NAD+ <=> Succinyl-CoA + CO2 + NADH + H+ (R08549, EC 1.2.1.105). Catalysed by 2-oxoglutarate dehydrogenase E1 component: N4261_18950, N4261_18985; dihydrolipoyl dehydrogenase: lpdA; 2-oxoglutarate dehydrogenase E2 component (dihydrolipoamide succinyltransferase): odhB (N4261_18945).
L-Glutamate <=> L-Glutamyl-tRNA(Glu). tRNA(Glu) + L-Glutamate + ATP <=> L-Glutamyl-tRNA(Glu) + Diphosphate + AMP (R05578, EC 6.1.1.17). Catalysed by glutamyl-tRNA synthetase: gltX (N4261_10365).
L-Glutamyl-tRNA(Glu) <=> (S)-4-Amino-5-oxopentanoate. L-Glutamyl-tRNA(Glu) + NADPH + H+ <=> (S)-4-Amino-5-oxopentanoate + tRNA(Glu) + NADP+ (R04109, EC 1.2.1.70). Catalysed by glutamyl-tRNA reductase: hemA (N4261_01170), hemA (N4261_22695).
(S)-4-Amino-5-oxopentanoate <=> 5-Aminolevulinate. 5-Aminolevulinate <=> (S)-4-Amino-5-oxopentanoate (R02272, EC 5.4.3.8). Catalysed by glutamate-1-semialdehyde 2,1-aminomutase: N4261_12960, hemL (N4261_22445), N4261_22505.
5-Aminolevulinate <=> Porphobilinogen. 2 5-Aminolevulinate <=> Porphobilinogen + 2 H2O (R00036, EC 4.2.1.24). Catalysed by porphobilinogen synthase: hemB (N4261_23815).
Porphobilinogen <=> Hydroxymethylbilane. 4 Porphobilinogen + H2O <=> Hydroxymethylbilane + 4 Ammonia (R00084, EC 2.5.1.61). Catalysed by hydroxymethylbilane synthase: hemC (N4261_18395).
Uroporphyrinogen III <=> Precorrin 2. 2 S-Adenosyl-L-methionine + Uroporphyrinogen III <=> 2 S-Adenosyl-L-homocysteine + Precorrin 2 (R03194, EC 2.1.1.107). Catalysed by uroporphyrin-III C-methyltransferase / precorrin-2 dehydrogenase / sirohydrochlorin ferrochelatase: cobA (N4261_03915); uroporphyrin-III C-methyltransferase: cobA (N4261_05905), cobA (N4261_23390).
Precorrin 2 <=> Sirohydrochlorin. Precorrin 2 + NAD+ <=> Sirohydrochlorin + NADH + H+ (R03947, EC 1.3.1.76). Catalysed by uroporphyrin-III C-methyltransferase / precorrin-2 dehydrogenase / sirohydrochlorin ferrochelatase: cobA.
Isocitrate <=> Glyoxylate. Isocitrate <=> Succinate + Glyoxylate (R00479, EC 4.1.3.1). Catalysed by isocitrate/methylisocitrate lyase: aceA (N4261_17370).
3-Phospho-D-glycerate <=> 3-Phosphonooxypyruvate. 3-Phospho-D-glycerate + NAD+ <=> 3-Phosphonooxypyruvate + NADH + H+ (R01513, EC 1.1.1.95). Catalysed by D-3-phosphoglycerate dehydrogenase / 2-oxoglutarate reductase: N4261_17760.
Glycerone phosphate <=> Methylglyoxal. Glycerone phosphate <=> Methylglyoxal + Orthophosphate (R01016, EC 4.2.3.3). Catalysed by methylglyoxal synthase: N4261_02700.
D-Fructose 6-phosphate <=> D-Erythrose 4-phosphate. D-Fructose 6-phosphate + Orthophosphate <=> Acetyl phosphate + D-Erythrose 4-phosphate + H2O (R00761, EC 4.1.2.22). Catalysed by xylulose-5-phosphate/fructose-6-phosphate phosphoketolase: N4261_13460.
D-Ribose 5-phosphate <=> 5-Phospho-alpha-D-ribose 1-diphosphate. ATP + D-Ribose 5-phosphate <=> AMP + 5-Phospho-alpha-D-ribose 1-diphosphate (R01049, EC 2.7.6.1). Catalysed by ribose-phosphate pyrophosphokinase: N4261_20990.
N6-Hydroxy-L-lysine <=> N6-Acetyl-N6-hydroxy-L-lysine. Acetyl-CoA + N6-Hydroxy-L-lysine <=> CoA + N6-Acetyl-N6-hydroxy-L-lysine (R03168, EC 2.3.1.102). Catalysed by acetyl CoA:N6-hydroxylysine acetyl transferase: N4261_14180.
D-Lysine <=> 6-Amino-2-oxohexanoate. D-Lysine + 2-Oxo acid <=> 6-Amino-2-oxohexanoate + D-Amino acid (R02851, EC 2.6.1.21). Catalysed by D-alanine transaminase: N4261_23785.
Delta1-Piperideine-2-carboxylate <=> L-Pipecolate. L-Pipecolate + NAD+ <=> Delta1-Piperideine-2-carboxylate + NADH + H+ (R02201, EC 1.5.1.1). Catalysed by 1-piperideine-2-carboxylate/1-pyrroline-2-carboxylate reductase [NAD(P)H]: N4261_19955.
L-Serine <=> O-Acetyl-L-serine. L-Serine + Acetyl-CoA <=> O-Acetyl-L-serine + CoA (R00586, EC 2.3.1.30). Catalysed by serine O-acetyltransferase: cysE (N4261_11155), N4261_13220.
Hydrogen sulfide + O-Acetyl-L-serine <=> Acetate + L-Cysteine. O-Acetyl-L-serine + Hydrogen sulfide <=> L-Cysteine + Acetate (R00897, EC 2.5.1.47). Catalysed by cysteine synthase: cysK (N4261_20305).
L-Serine <=> 5,10-Methylenetetrahydromethanopterin. L-Serine + 5,6,7,8-Tetrahydromethanopterin <=> 5,10-Methylenetetrahydromethanopterin + Glycine + H2O (R09099, EC 2.1.2.1). Catalysed by glycine hydroxymethyltransferase: N4261_10715.
2-Phospho-D-glycerate <=> 3-Phospho-D-glycerate (R01518, EC 5.4.2.11). Catalysed by 2,3-bisphosphoglycerate-dependent phosphoglycerate mutase: gpmA (N4261_22315); 2,3-bisphosphoglycerate-dependent phosphoglycerate mutase: N4261_24445.
alpha-D-Glucose 6-phosphate <=> beta-D-Fructose 6-phosphate (R02740, EC 5.3.1.9). Catalysed by glucose-6-phosphate isomerase: pgi.
Homogentisate <=> 4-Maleylacetoacetate. Homogentisate + Oxygen <=> 4-Maleylacetoacetate (R02519, EC 1.13.11.5). Catalysed by homogentisate 1,2-dioxygenase: hmgA (N4261_19800).
4-Maleylacetoacetate <=> 4-Fumarylacetoacetate (R03181, EC 5.2.1.2). Catalysed by maleylacetoacetate isomerase: maiA (N4261_19930).
3-Fumarylpyruvate <=> Fumarate + Pyruvate. 3-Fumarylpyruvate + H2O <=> Fumarate + Pyruvate (R01085, EC 3.7.1.20). Catalysed by fumarylpyruvate hydrolase: N4261_01400.
4-Hydroxybenzoate <=> Phenol. 4-Hydroxybenzoate <=> Phenol + CO2 (R01238, EC 4.1.1.61). Catalysed by flavin prenyltransferase: N4261_22720.
Formate <=> CO2. Formate + NAD+ <=> H+ + CO2 + NADH (R00519, EC 1.17.1.9). Catalysed by formate dehydrogenase major subunit: fdnG (N4261_08490); formate dehydrogenase iron-sulfur subunit: fdxH (N4261_08495).
4-Hydroxybenzoate <=> 4-Hydroxybenzoyl-CoA. 4-Hydroxybenzoyl-CoA + H2O <=> 4-Hydroxybenzoate + CoA (R01301, EC 3.1.2.23). Catalysed by 4-hydroxybenzoyl-CoA thioesterase: N4261_18140.
S-(Hydroxymethyl)glutathione <=> S-Formylglutathione. S-(Hydroxymethyl)glutathione + NAD+ <=> S-Formylglutathione + NADH + H+ (R06983, EC 1.1.1.284). Catalysed by S-(hydroxymethyl)glutathione dehydrogenase / alcohol dehydrogenase: N4261_13240.
S-Formylglutathione <=> Formate. S-Formylglutathione + H2O <=> Formate + Glutathione (R00527, EC 3.1.2.12). Catalysed by S-formylglutathione hydrolase: fghA (N4261_02330).
D-Gluconic acid <=> 6-Phospho-D-gluconate. ATP + D-Gluconic acid <=> ADP + 6-Phospho-D-gluconate (R01737, EC 2.7.1.12). Catalysed by gluconokinase: N4261_17585.
D-Gluconic acid <=> 2-Keto-D-gluconic acid. D-Gluconic acid + NADP+ <=> 2-Keto-D-gluconic acid + NADPH + H+ (R01739, EC 1.1.1.215). Catalysed by glyoxylate/hydroxypyruvate/2-ketogluconate reductase: N4261_06025.
2-Dehydro-3-deoxy-D-gluconate <=> (4S)-4,6-Dihydroxy-2,5-dioxohexanoate. 2-Dehydro-3-deoxy-D-gluconate + NAD+ <=> (4S)-4,6-Dihydroxy-2,5-dioxohexanoate + NADH + H+ (R01542, EC 1.1.1.127). Catalysed by 2-dehydro-3-deoxy-D-gluconate 5-dehydrogenase: kduD (N4261_21480).
L-Aspartate 4-semialdehyde <=> (2S,4S)-4-Hydroxy-2,3,4,5-tetrahydrodipicolinate. L-Aspartate 4-semialdehyde + Pyruvate <=> (2S,4S)-4-Hydroxy-2,3,4,5-tetrahydrodipicolinate + H2O (R10147, EC 4.3.3.7). Catalysed by 4-hydroxy-tetrahydrodipicolinate synthase: dapA (N4261_16445).
Pimeloyl-CoA <=> 6-Carboxyhex-2-enoyl-CoA. Pimeloyl-CoA + NAD+ <=> 6-Carboxyhex-2-enoyl-CoA + NADH + H+ (R05311, EC 1.3.1.62). Catalysed by pimeloyl-CoA dehydrogenase large subunit: N4261_15195; pimeloyl-CoA dehydrogenase small subunit: N4261_15200.
3-Hydroxypimeloyl-CoA <=> 3-Oxopimeloyl-CoA. 3-Hydroxypimeloyl-CoA + NAD+ <=> 3-Oxopimeloyl-CoA + NADH + H+ (R05305, EC 1.1.1.35). Catalysed by 3-hydroxyacyl-CoA dehydrogenase: N4261_19600, N4261_20395.
3-Oxopimeloyl-CoA <=> Glutaryl-CoA. 3-Oxopimeloyl-CoA + CoA <=> Glutaryl-CoA + Acetyl-CoA (R05586, EC 2.3.1.16). Catalysed by acetyl-CoA acyltransferase: N4261_19595, N4261_20390.
Xanthine <=> Urate. Xanthine + NAD+ + H2O <=> Urate + NADH + H+ (R02103, EC 1.17.1.4). Catalysed by xanthine dehydrogenase YagR molybdenum-binding subunit: N4261_12170, N4261_16205; xanthine dehydrogenase YagS FAD-binding subunit: N4261_12175, N4261_16200; xanthine dehydrogenase small subunit: xdhA (N4261_21370); xanthine dehydrogenase large subunit: xdhB (N4261_21375); xanthine dehydrogenase YagT iron-sulfur-binding subunit: N4261_16195.
5-Hydroxyisourate <=> 5-Hydroxy-2-oxo-4-ureido-2,5-dihydro-1H-imidazole-5-carboxylate. 5-Hydroxyisourate + H2O <=> 5-Hydroxy-2-oxo-4-ureido-2,5-dihydro-1H-imidazole-5-carboxylate (R06601, EC 3.5.2.17). Catalysed by 5-hydroxyisourate hydrolase: N4261_20045.
(S)-Allantoin <=> Allantoate. (S)-Allantoin + H2O <=> Allantoate (R02425, EC 3.5.2.5). Catalysed by allantoinase: puuE (N4261_20055).
Urea <=> HCO3- + Ammonia. Urea + 2 H2O <=> HCO3- + 2 Ammonia (R13420, EC 3.5.1.5). Catalysed by urease subunit alpha: ureC (N4261_06670); urease subunit beta: N4261_06665; urease subunit gamma: ureA (N4261_06655).
O-Succinyl-L-homoserine + Hydrogen sulfide <=> L-Homocysteine + Succinate (R01288, EC 2.5.1.-). Catalysed by O-succinylhomoserine sulfhydrylase: N4261_10360.
Thiosulfate <=> Sulfite. Thiosulfate + Cyanide ion <=> Sulfite + Thiocyanate (R01931, EC 2.8.1.1). Catalysed by thiosulfate/3-mercaptopyruvate sulfurtransferase: N4261_07085.
D-Glucose 1-phosphate <=> UDP-glucose. UTP + D-Glucose 1-phosphate <=> Diphosphate + UDP-glucose (R00289, EC 2.7.7.9). Catalysed by UTP--glucose-1-phosphate uridylyltransferase: galU (N4261_14495).
UDP-glucose <=> UDP-glucuronate. UDP-glucose + H2O + 2 NAD+ <=> UDP-glucuronate + 2 NADH + 2 H+ (R00286, EC 1.1.1.22). Catalysed by UDPglucose 6-dehydrogenase: N4261_06155.
O-Phospho-L-serine <=> L-Serine. O-Phospho-L-serine + H2O <=> L-Serine + Orthophosphate (R00582, EC 3.1.3.3). Catalysed by phosphoserine phosphatase: serB (N4261_08810).
(R)-Lactate <=> Pyruvate. (R)-Lactate + NAD+ <=> Pyruvate + NADH + H+ (R00704, EC 1.1.1.28). Catalysed by D-lactate dehydrogenase: N4261_02820.
Ethanol <=> Acetaldehyde. Ethanol + NADP+ <=> Acetaldehyde + NADPH + H+ (R00746, EC 1.1.1.2). Catalysed by alcohol/geraniol dehydrogenase (NADP+): N4261_09640.
Ethanol <=> Acetaldehyde. Ethanol + NAD+ <=> Acetaldehyde + NADH + H+ (R00754, EC 1.1.1.1). Catalysed by S-(hydroxymethyl)glutathione dehydrogenase / alcohol dehydrogenase: N4261_13240; alcohol dehydrogenase, propanol-preferring: N4261_14915.
D-Fructose 1-phosphate <=> Glycerone phosphate. D-Fructose 1-phosphate <=> Glycerone phosphate + D-Glyceraldehyde (R02568, EC 4.1.2.13). Catalysed by fructose-bisphosphate aldolase, class I: N4261_13455; fructose-bisphosphate aldolase, class II: fba.
alpha-D-Glucose <=> beta-D-Glucose (R01602, EC 5.1.3.3). Catalysed by aldose 1-epimerase: N4261_12280, N4261_12710.
beta-D-Glucose <=> beta-D-Glucose 6-phosphate. ATP + beta-D-Glucose <=> ADP + beta-D-Glucose 6-phosphate (R01600, EC 2.7.1.2). Catalysed by glucokinase: glk (N4261_18015), N4261_18020, glk (N4261_24495).
alpha-D-Glucose <=> alpha-D-Glucose 6-phosphate. ATP + alpha-D-Glucose <=> ADP + alpha-D-Glucose 6-phosphate (R01786, EC 2.7.1.2). Catalysed by glucokinase: glk, N4261_18020.
D-Glucose 1-phosphate <=> alpha-D-Glucose 6-phosphate (R00959, EC 5.4.2.2). Catalysed by phosphoglucomutase: pgm (N4261_13465).
Butanal <=> Butanoyl-CoA. Butanal + CoA + NAD+ <=> Butanoyl-CoA + NADH + H+ (R01172, EC 1.2.1.10). Catalysed by acetaldehyde dehydrogenase: N4261_21130.
Butanoyl-CoA <=> Crotonoyl-CoA. Butanoyl-CoA + FAD <=> FADH2 + Crotonoyl-CoA (R01175, EC 1.3.8.1). Catalysed by butyryl-CoA dehydrogenase: N4261_04840.
Pyridoxine <=> Pyridoxal. Pyridoxine + NADP+ <=> Pyridoxal + NADPH + H+ (R01708, EC 1.1.1.65). Catalysed by pyridoxine 4-dehydrogenase: N4261_25230.
Pyridoxamine <=> Pyridoxal. Pyridoxamine + H2O + Oxygen <=> Pyridoxal + Ammonia + Hydrogen peroxide (R01710, EC 1.4.3.5). Catalysed by pyridoxamine 5'-phosphate oxidase: pdxH (N4261_10770).
Pyridoxine <=> Pyridoxal. Pyridoxine + Oxygen <=> Pyridoxal + Hydrogen peroxide (R01711, EC 1.4.3.5). Catalysed by pyridoxamine 5'-phosphate oxidase: pdxH.
L-Homoserine <=> O-Phospho-L-homoserine. ATP + L-Homoserine <=> ADP + O-Phospho-L-homoserine (R01771, EC 2.7.1.39). Catalysed by homoserine kinase type II: N4261_07175.
O-Phospho-L-homoserine <=> L-Threonine. O-Phospho-L-homoserine + H2O <=> L-Threonine + Orthophosphate (R01466, EC 4.2.3.1). Catalysed by threonine synthase: thrC (N4261_11675).
L-Threonine <=> Glycine. L-Threonine <=> Glycine + Acetaldehyde (R00751, EC 4.1.2.48). Catalysed by threonine aldolase: ltaE (N4261_02845).
L-Homoserine <=> L-Aspartate 4-semialdehyde. L-Homoserine + NAD+ <=> L-Aspartate 4-semialdehyde + NADH + H+ (R01773, EC 1.1.1.3). Catalysed by homoserine dehydrogenase: N4261_11660.
L-Homoserine <=> L-Aspartate 4-semialdehyde. L-Homoserine + NADP+ <=> L-Aspartate 4-semialdehyde + NADPH + H+ (R01775, EC 1.1.1.3). Catalysed by homoserine dehydrogenase: N4261_11660.
L-Homoserine <=> O-Succinyl-L-homoserine. Succinyl-CoA + L-Homoserine <=> CoA + O-Succinyl-L-homoserine (R01777, EC 2.3.1.46). Catalysed by homoserine O-acetyltransferase/O-succinyltransferase: N4261_24635.
Pectate <=> 4-(4-Deoxy-alpha-D-gluc-4-enuronosyl)-D-galacturonate. Pectate <=> 4-(4-Deoxy-alpha-D-gluc-4-enuronosyl)-D-galacturonate + Pectate (R02361, EC 4.2.2.2). Catalysed by pectate lyase: N4261_22670.
4-(4-Deoxy-alpha-D-gluc-4-enuronosyl)-D-galacturonate <=> 5-Dehydro-4-deoxy-D-glucuronate. 4-(4-Deoxy-alpha-D-gluc-4-enuronosyl)-D-galacturonate <=> 2 5-Dehydro-4-deoxy-D-glucuronate (R04382, EC 4.2.2.6). Catalysed by oligogalacturonide lyase: N4261_21455.
N-Succinyl-LL-2,6-diaminoheptanedioate <=> LL-2,6-Diaminoheptanedioate. N-Succinyl-LL-2,6-diaminoheptanedioate + H2O <=> Succinate + LL-2,6-Diaminoheptanedioate (R02734, EC 3.5.1.18). Catalysed by succinyl-diaminopimelate desuccinylase: dapE (N4261_10435).
LL-2,6-Diaminoheptanedioate <=> meso-2,6-Diaminoheptanedioate (R02735, EC 5.1.1.7). Catalysed by diaminopimelate epimerase: dapF (N4261_03620).
meso-2,6-Diaminoheptanedioate <=> L-Lysine. meso-2,6-Diaminoheptanedioate <=> L-Lysine + CO2 (R00451, EC 4.1.1.20). Catalysed by diaminopimelate decarboxylase: lysA (N4261_07120), N4261_09860.
2-Carboxy-2,5-dihydro-5-oxofuran-2-acetate <=> 2-Oxo-2,3-dihydrofuran-5-acetate. 2-Carboxy-2,5-dihydro-5-oxofuran-2-acetate <=> 2-Oxo-2,3-dihydrofuran-5-acetate + CO2 (R03470, EC 4.1.1.44). Catalysed by 4-carboxymuconolactone decarboxylase: N4261_18125.
Geraniol <=> Geranial. Geraniol + NADP+ <=> Geranial + NADPH + H+ (R03581, EC 1.1.1.183). Catalysed by alcohol/geraniol dehydrogenase (NADP+): N4261_09640.
3-Hydroxy-3-(4-methylpent-3-en-1-yl)glutaryl-CoA <=> 7-Methyl-3-oxo-6-octenoyl-CoA. 3-Hydroxy-3-(4-methylpent-3-en-1-yl)glutaryl-CoA <=> 7-Methyl-3-oxo-6-octenoyl-CoA + Acetate (R08090, EC 4.1.3.4). Catalysed by hydroxymethylglutaryl-CoA lyase: N4261_14610, N4261_23125.
7-Methyl-3-oxo-6-octenoyl-CoA <=> 5-Methylhex-4-enoyl-CoA + Acetyl-CoA. 7-Methyl-3-oxo-6-octenoyl-CoA + CoA <=> 5-Methylhex-4-enoyl-CoA + Acetyl-CoA (R08091, EC 2.3.1.16). Catalysed by acetyl-CoA acyltransferase: N4261_19595, N4261_20390.
(2E)-5-Methylhexa-2,4-dienoyl-CoA <=> 3-Hydroxy-5-methylhex-4-enoyl-CoA. (2E)-5-Methylhexa-2,4-dienoyl-CoA + H2O <=> 3-Hydroxy-5-methylhex-4-enoyl-CoA (R08093, EC 4.2.1.17). Catalysed by enoyl-CoA hydratase: N4261_22165.
5-Methyl-3-oxo-4-hexenoyl-CoA <=> 3-Methylcrotonyl-CoA. 5-Methyl-3-oxo-4-hexenoyl-CoA + CoA <=> 3-Methylcrotonyl-CoA + Acetyl-CoA (R08095, EC 2.3.1.16). Catalysed by acetyl-CoA acyltransferase: N4261_19595, N4261_20390.
O-Phospho-L-serine <=> 3-Phosphonooxypyruvate. O-Phospho-L-serine + 2-Oxoglutarate <=> 3-Phosphonooxypyruvate + L-Glutamate (R04173, EC 2.6.1.52). Catalysed by phosphoserine aminotransferase: serC (N4261_16640).
2,3,4,5-Tetrahydrodipicolinate <=> (2S,4S)-4-Hydroxy-2,3,4,5-tetrahydrodipicolinate. 2,3,4,5-Tetrahydrodipicolinate + NAD+ + H2O <=> (2S,4S)-4-Hydroxy-2,3,4,5-tetrahydrodipicolinate + NADH + H+ (R04198, EC 1.17.1.8). Catalysed by 4-hydroxy-tetrahydrodipicolinate reductase: dapB (N4261_24740).
2,3,4,5-Tetrahydrodipicolinate <=> (2S,4S)-4-Hydroxy-2,3,4,5-tetrahydrodipicolinate. 2,3,4,5-Tetrahydrodipicolinate + NADP+ + H2O <=> (2S,4S)-4-Hydroxy-2,3,4,5-tetrahydrodipicolinate + NADPH + H+ (R04199, EC 1.17.1.8). Catalysed by 4-hydroxy-tetrahydrodipicolinate reductase: dapB.
Protoanemonin <=> cis-Acetylacrylate. Protoanemonin + H2O <=> cis-Acetylacrylate (R05510, EC 3.1.1.45). Catalysed by carboxymethylenebutenolidase: N4261_07070.
2,3,4,5-Tetrahydrodipicolinate <=> N-Succinyl-2-L-amino-6-oxoheptanedioate. Succinyl-CoA + 2,3,4,5-Tetrahydrodipicolinate + H2O <=> CoA + N-Succinyl-2-L-amino-6-oxoheptanedioate (R04365, EC 2.3.1.117). Catalysed by 2,3,4,5-tetrahydropyridine-2,6-dicarboxylate N-succinyltransferase: dapD (N4261_10445).
N-Succinyl-LL-2,6-diaminoheptanedioate <=> N-Succinyl-2-L-amino-6-oxoheptanedioate. N-Succinyl-LL-2,6-diaminoheptanedioate + 2-Oxoglutarate <=> N-Succinyl-2-L-amino-6-oxoheptanedioate + L-Glutamate (R04475, EC 2.6.1.17). Catalysed by acetylornithine/N-succinyldiaminopimelate aminotransferase: N4261_11335; N-succinyldiaminopimelate aminotransferase: dapC (N4261_10450).
cis-4-Carboxymethylenebut-2-en-4-olide <=> 2-Maleylacetate. cis-4-Carboxymethylenebut-2-en-4-olide + H2O <=> 2-Maleylacetate (R03893, EC 3.1.1.45). Catalysed by carboxymethylenebutenolidase: N4261_07070.
Chloroacetic acid <=> Glycolate. Chloroacetic acid + H2O <=> Glycolate + Hydrochloric acid (R05287, EC 3.8.1.3). Catalysed by haloacetate dehalogenase: N4261_04710.
trans-3-Chloro-2-propene-1-ol <=> trans-3-Chloroallyl aldehyde. trans-3-Chloro-2-propene-1-ol + NAD+ <=> trans-3-Chloroallyl aldehyde + NADH + H+ (R05233, EC 1.1.1.1). Catalysed by S-(hydroxymethyl)glutathione dehydrogenase / alcohol dehydrogenase: N4261_13240; alcohol dehydrogenase, propanol-preferring: N4261_14915.
cis-3-Chloro-2-propene-1-ol <=> cis-3-Chloroallyl aldehyde. cis-3-Chloro-2-propene-1-ol + NAD+ <=> cis-3-Chloroallyl aldehyde + NADH + H+ (R05234, EC 1.1.1.1). Catalysed by S-(hydroxymethyl)glutathione dehydrogenase / alcohol dehydrogenase: N4261_13240; alcohol dehydrogenase, propanol-preferring: N4261_14915.
Benzoylacetyl-CoA <=> Benzoyl-CoA. Benzoylacetyl-CoA + CoA <=> Benzoyl-CoA + Acetyl-CoA (R05506, EC 2.3.1.16). Catalysed by acetyl-CoA acyltransferase: N4261_19595, N4261_20390.
3-(3-Hydroxyphenyl)propanoic acid <=> 3-(2,3-Dihydroxyphenyl)propanoate. 3-(3-Hydroxyphenyl)propanoic acid + Oxygen + NADH + H+ <=> 3-(2,3-Dihydroxyphenyl)propanoate + H2O + NAD+ (R06786, EC 1.14.13.127). Catalysed by 3-(3-hydroxy-phenyl)propionate hydroxylase: N4261_19790.
cis-2-Chloro-4-carboxymethylenebut-2-en-1,4-olide <=> 2-Chloromaleylacetate. cis-2-Chloro-4-carboxymethylenebut-2-en-1,4-olide + H2O <=> 2-Chloromaleylacetate (R05511, EC 3.1.1.45). Catalysed by carboxymethylenebutenolidase: N4261_07070.
trans-4-Carboxymethylenebut-2-en-4-olide <=> 2-Maleylacetate. trans-4-Carboxymethylenebut-2-en-4-olide + H2O <=> 2-Maleylacetate (R06838, EC 3.1.1.45). Catalysed by carboxymethylenebutenolidase: N4261_07070.
N-Cyclohexylformamide <=> Cyclohexyl isocyanide. N-Cyclohexylformamide <=> Cyclohexyl isocyanide + H2O (R05771, EC 4.2.1.103). Catalysed by cyclohexyl-isocyanide hydratase: N4261_25460.
2,5-Dichloro-carboxymethylenebut-2-en-4-olide <=> 2,5-Dichloro-4-oxohex-2-enedioate. 2,5-Dichloro-carboxymethylenebut-2-en-4-olide + H2O <=> 2,5-Dichloro-4-oxohex-2-enedioate (R06835, EC 3.1.1.45). Catalysed by carboxymethylenebutenolidase: N4261_07070.
1-Hydroxymethylnaphthalene <=> 1-Naphthaldehyde. 1-Hydroxymethylnaphthalene + NAD+ <=> 1-Naphthaldehyde + NADH + H+ (R06917, EC 1.1.1.1). Catalysed by S-(hydroxymethyl)glutathione dehydrogenase / alcohol dehydrogenase: N4261_13240; alcohol dehydrogenase, propanol-preferring: N4261_14915.
(2-Naphthyl)methanol <=> 2-Naphthaldehyde. (2-Naphthyl)methanol + NAD+ <=> 2-Naphthaldehyde + NADH + H+ (R06927, EC 1.1.1.1). Catalysed by S-(hydroxymethyl)glutathione dehydrogenase / alcohol dehydrogenase: N4261_13240; alcohol dehydrogenase, propanol-preferring: N4261_14915.
Nerol <=> cis-Citral. Nerol + NADP+ <=> cis-Citral + NADPH + H+ (R08083, EC 1.1.1.183). Catalysed by alcohol/geraniol dehydrogenase (NADP+): N4261_09640.
5-Fluoromuconolactone <=> 2-Maleylacetate. 5-Fluoromuconolactone + H2O <=> 2-Maleylacetate + Hydrofluoric acid (R08120, EC 3.1.1.45). Catalysed by carboxymethylenebutenolidase: N4261_07070.
4-Fluoromuconolactone <=> 2-Maleylacetate. 4-Fluoromuconolactone + H2O <=> 2-Maleylacetate + Hydrofluoric acid (R08121, EC 3.1.1.45). Catalysed by carboxymethylenebutenolidase: N4261_07070.
2,3,5-Trichlorodienelactone <=> 2,3,5-Trichloromaleylacetate. 2,3,5-Trichlorodienelactone + H2O <=> 2,3,5-Trichloromaleylacetate (R09136, EC 3.1.1.45). Catalysed by carboxymethylenebutenolidase: N4261_07070.
3-Chloro-2-methyldienelactone <=> 3-Chloro-2-methylmaleylacetate. 3-Chloro-2-methyldienelactone + H2O <=> 3-Chloro-2-methylmaleylacetate (R09220, EC 3.1.1.45). Catalysed by carboxymethylenebutenolidase: N4261_07070.
2-Chloro-5-methyl-cis-dienelactone <=> 2-Chloro-5-methylmaleylacetate. 2-Chloro-5-methyl-cis-dienelactone + H2O <=> 2-Chloro-5-methylmaleylacetate (R09222, EC 3.1.1.45). Catalysed by carboxymethylenebutenolidase: N4261_07070.
3-Hydroxyaminophenol <=> Aminohydroquinone (R06988, EC 5.4.4.3). Catalysed by 3-(hydroxyamino)phenol mutase: glnA (N4261_19840).
3-Hydroxyaminophenol <=> 4-Aminocatechol (R09284, EC 5.4.4.3). Catalysed by 3-(hydroxyamino)phenol mutase: glnA.
Methanesulfonic acid <=> Sulfite. Methanesulfonic acid + Reduced FMN + Oxygen <=> FMN + Sulfite + H2O + Formaldehyde (R10206, EC 1.14.14.34, 1.14.14.5). Catalysed by FMN reductase: ssuE (N4261_15980); alkanesulfonate monooxygenase: ssuD (N4261_15970).
2-Aminoethylphosphonate <=> Phosphonoacetaldehyde. 2-Aminoethylphosphonate + Oxygen + H2O <=> Phosphonoacetaldehyde + Ammonia + Hydrogen peroxide (R13389, EC 1.5.3.27). Catalysed by 2-(methylaminoethyl)phosphonate oxidase: N4261_13315.
3,24-Dioxocholest-4-en-26-oyl-CoA <=> 3-Oxochol-4-en-24-oyl-CoA. 3,24-Dioxocholest-4-en-26-oyl-CoA + CoA <=> 3-Oxochol-4-en-24-oyl-CoA + Propanoyl-CoA (R13467, EC 2.3.1.16). Catalysed by acetyl-CoA acyltransferase: N4261_19595, N4261_20390.
3,22-Dioxochol-4-en-24-oyl-CoA <=> 3-Oxopregnene-20-carboxyl-CoA. 3,22-Dioxochol-4-en-24-oyl-CoA + CoA <=> 3-Oxopregnene-20-carboxyl-CoA + Acetyl-CoA (R13471, EC 2.3.1.16). Catalysed by acetyl-CoA acyltransferase: N4261_19595, N4261_20390.
3-[(3aS,4S,5R,7aS)-5-Hydroxy-7a-methyl-1-oxooctahydro-1H-inden-4-yl]-3-oxopropanoyl-CoA <=> (3aS,4S,5R,7aS)-5-Hydroxy-7a-methyl-1-oxooctahydro-1H-indene-4-carboxyl-CoA + Acetyl-CoA. 3-[(3aS,4S,5R,7aS)-5-Hydroxy-7a-methyl-1-oxooctahydro-1H-inden-4-yl]-3-oxopropanoyl-CoA + CoA <=> (3aS,4S,5R,7aS)-5-Hydroxy-7a-methyl-1-oxooctahydro-1H-indene-4-carboxyl-CoA + Acetyl-CoA (R13479, EC 2.3.1.16). Catalysed by acetyl-CoA acyltransferase: N4261_19595, N4261_20390.
9-Carboxy-6-methyl-3,7-dioxononanoyl-CoA <=> 7-Carboxy-4-methyl-5-oxoheptanoyl-CoA. 9-Carboxy-6-methyl-3,7-dioxononanoyl-CoA + CoA <=> 7-Carboxy-4-methyl-5-oxoheptanoyl-CoA + Acetyl-CoA (R13483, EC 2.3.1.16). Catalysed by acetyl-CoA acyltransferase: N4261_19595, N4261_20390.
4-Nitrobenzoate <=> 4-Hydroxylaminobenzoate. 4-Nitrobenzoate + 2 NADPH + 2 H+ <=> 4-Hydroxylaminobenzoate + 2 NADP+ + H2O (R13557, EC 1.7.1.-). Catalysed by 4-nitrobenzoate reductase: N4261_06020.

[Other genes on the map]
kduI (N4261_21485): 5-dehydro-4-deoxy-D-glucuronate isomerase [K01815; EC 5.3.1.17]
fdx (N4261_14765): ferredoxin, 2Fe-2S [K04755]
N4261_15625: cupin domain-containing protein [K26933; EC 4.2.99.25]
N4261_21490: cupin domain-containing protein [K26933; EC 4.2.99.25]

[Modules complete in this genome]
Pentose phosphate pathway, non-oxidative phase, fructose-6P => ribose-5P (M00007)
Assimilatory sulfate reduction, sulfate => H2S (M00176)
Phosphate acetyltransferase-acetate kinase pathway, acetyl-CoA => acetate (M00579)
CAM (Crassulacean acid metabolism), dark (M00168)

[Related pathways]
Glycolysis / Gluconeogenesis; Citrate cycle (TCA cycle); Pentose phosphate pathway; Fructose and mannose metabolism; Ascorbate and aldarate metabolism; Purine metabolism; Glycine, serine and threonine metabolism; Lysine biosynthesis; Lysine degradation; Tyrosine metabolism; Phenylalanine metabolism; Chlorocyclohexane and chlorobenzene degradation; Benzoate degradation; Fluorobenzoate degradation; Phosphonate and phosphinate metabolism; Inositol phosphate metabolism; Pyruvate metabolism; Dioxin degradation; Xylene degradation; Toluene degradation; Chloroalkane and chloroalkene degradation; Naphthalene degradation; Aminobenzoate degradation; Glyoxylate and dicarboxylate metabolism; Nitrotoluene degradation; Styrene degradation; Methane metabolism; Carbon fixation by Calvin cycle; Other carbon fixation pathways; Vitamin B6 metabolism; Nicotinate and nicotinamide metabolism; Pinene, camphor and geraniol degradation; Nitrogen metabolism; Sulfur metabolism; Caprolactam degradation
